Gut microbiome atlas model msp_0097: Nitrotoluene degradation
Organism: Paraprevotella xylaniphila (metagenomic species pangenome msp_0097)
3 reactions.
The model file names no subsystems; reactions are grouped by the subsystem or pathway that their identifiers have in BiGG, VMH, KEGG or MetaCyc, so a group may be only a fragment of its pathway.

1. rxn07804, EC 1.-.-.-
   2 NADPH + 2 H+ + Trinitrotoluene -> H2O + 2 NADP + 4-Hydroxylamino-2,6-dinitrotoluene  (cytosol)

2. rxn07807, EC 1.-.-.-
   2 NADH + 2 H+ + Trinitrotoluene -> H2O + 2 NAD + 4-Hydroxylamino-2,6-dinitrotoluene  (cytosol)

3. rxn07832, EC 1.-.-.-
   2 NADH + 2 H+ + Trinitrotoluene <-> H2O + 2 NAD + 2-Hydroxylamino-4,6-dinitrotoluene  (cytosol)